Phenylalanine metabolism - Alteromonas sp. Mac1
KEGG pathway ale00360
Organism: Alteromonas sp. Mac1 (Prokaryotes > Bacteria > other Gammaproteobacteria > Alteromonas)
Projected from a reference pathway through KEGG orthologs, so not all of it need apply to this organism.
Class: Metabolism > Amino acid metabolism

## Reactions
- trans-Cinnamate => cis-3-(3-Carboxyethenyl)-3,5-cyclohexadiene-1,2-diol. trans-Cinnamate + Oxygen + NADH + H+ <=> cis-3-(3-Carboxyethenyl)-3,5-cyclohexadiene-1,2-diol + NAD+ (R06783, EC 1.14.12.19). Catalysed by 3-phenylpropionate/trans-cinnamate dioxygenase ferredoxin reductase component: AV939_03305.
- Phenylpropanoate => cis-3-(Carboxy-ethyl)-3,5-cyclo-hexadiene-1,2-diol. Phenylpropanoate + Oxygen + NADH + H+ <=> cis-3-(Carboxy-ethyl)-3,5-cyclo-hexadiene-1,2-diol + NAD+ (R06782, EC 1.14.12.19). Catalysed by 3-phenylpropionate/trans-cinnamate dioxygenase ferredoxin reductase component: AV939_03305.
- Phenylpyruvate <=> L-Phenylalanine. L-Phenylalanine + 2-Oxoglutarate <=> Phenylpyruvate + L-Glutamate (R00694, EC 2.6.1.1, 2.6.1.9). Catalysed by aspartate aminotransferase: AV939_06180; histidinol-phosphate aminotransferase: AV939_11445, AV939_12735, AV939_16720.
- Phenylpyruvate => 2-Hydroxyphenylacetate. Phenylpyruvate + Oxygen <=> 2-Hydroxyphenylacetate + CO2 (R01372, EC 1.13.11.27). Catalysed by 4-hydroxyphenylpyruvate dioxygenase: AV939_07815.
- D-Phenylalanine <=> Phenylpyruvate. D-Phenylalanine + 2-Oxoglutarate <=> Phenylpyruvate + D-Glutamate (R01582, EC 2.6.1.21). Catalysed by D-alanine transaminase: AV939_06295.
- 2-Phenylacetamide => Phenylacetic acid. 2-Phenylacetamide + H2O <=> Phenylacetic acid + Ammonia (R02540, EC 3.5.1.4). Catalysed by amidase: AV939_07645, AV939_19185.
- L-Phenylalanine => N-Acetyl-L-phenylalanine. Acetyl-CoA + L-Phenylalanine <=> CoA + N-Acetyl-L-phenylalanine (R00693, EC 2.3.1.53). Catalysed by L-phenylalanine/L-methionine N-acetyltransferase: AV939_11335.
- L-Phenylalanine => 2-Phenylacetamide. L-Phenylalanine + Oxygen <=> 2-Phenylacetamide + CO2 (R00698, EC 1.11.1.21). Catalysed by catalase-peroxidase: AV939_16675, AV939_17175.
- L-Phenylalanine => L-Tyrosine. Tetrahydrobiopterin + L-Phenylalanine + Oxygen <=> Dihydrobiopterin + L-Tyrosine + H2O (R01795, EC 1.14.16.1). Catalysed by phenylalanine-4-hydroxylase: phhA (AV939_09710).
